mono-trans, poly-cis decaprenyl phosphate biosynthesis in an organism or community that the file does not name
Subsystem of GCA_002925905.1 (dienerlab/2026_strain_course), a genome-scale metabolic model of an organism or community that the file does not name. It holds 3 reactions and 2 genes.

reaction | equation | compartment | EC | gene rule | PMID
Isopentenyl-diphosphate delta3-delta2-isomerase | Isopentenyldiphosphate <-> DMAPP | cytosol | 5.3.3.2 | PRDB01000015_1_35 | -
Dimethylallyl-diphosphate:isopentenyl-diphosphate | Isopentenyldiphosphate + DMAPP <-> PPi + H+ + Geranyldiphosphate | cytosol | 2.5.1.1 | PRDB01000010_1_65 | -
Isopentenyl phosphate isomerase | Isopentenyl phosphate <-> DMAP | cytosol | 5.3.3.2 | PRDB01000015_1_35 | -